# Lipopolysaccharide biosynthesis - Achromobacter xylosoxidans NBRC 15126 = ATCC 27061
KEGG pathway axn00540
Organism: Achromobacter xylosoxidans NBRC 15126 = ATCC 27061 (Prokaryotes > Bacteria > Betaproteobacteria > Achromobacter)
Derived from the reference map by orthology, which does not show that the pathway is active here.
Only part of this genome's gene assignments is listed here.
Class: Metabolism > Glycan biosynthesis and metabolism

## Reactions
* UDP-3-O-(3-hydroxytetradecanoyl)-D-glucosamine => UDP-2,3-bis(3-hydroxytetradecanoyl)glucosamine. UDP-3-O-(3-hydroxytetradecanoyl)-D-glucosamine + (3R)-3-Hydroxytetradecanoyl-[acyl-carrier protein] <=> UDP-2,3-bis(3-hydroxytetradecanoyl)glucosamine + Acyl-carrier protein (R04550, EC 2.3.1.191). Catalysed by UDP-3-O-[3-hydroxymyristoyl] glucosamine N-acyltransferase: AX27061_2501.
* Lipid A disaccharide => 2,3,2'3'-Tetrakis(3-hydroxytetradecanoyl)-D-glucosaminyl-1,6-beta-D-glucosamine 1,4'-bisphosphate. ATP + Lipid A disaccharide <=> ADP + 2,3,2'3'-Tetrakis(3-hydroxytetradecanoyl)-D-glucosaminyl-1,6-beta-D-glucosamine 1,4'-bisphosphate (R04657, EC 2.7.1.130). Catalysed by tetraacyldisaccharide 4'-kinase: AX27061_3906.
* Lipid IIA => Lipid IIB. Palmitoylphosphatidylcholine + Lipid IIA <=> 2-Acyl-sn-glycero-3-phosphocholine + Lipid IIB (R12206, EC 2.3.1.251). Catalysed by lipid IVA palmitoyltransferase: AX27061_0835.
* 2,3,2'3'-Tetrakis(3-hydroxytetradecanoyl)-D-glucosaminyl-1,6-beta-D-glucosamine 1,4'-bisphosphate => Lipid IVB. Palmitoylphosphatidylcholine + 2,3,2'3'-Tetrakis(3-hydroxytetradecanoyl)-D-glucosaminyl-1,6-beta-D-glucosamine 1,4'-bisphosphate <=> 2-Acyl-sn-glycero-3-phosphocholine + Lipid IVB (R12187, EC 2.3.1.251). Catalysed by lipid IVA palmitoyltransferase: AX27061_0835.
* Deacyl-lipid IVA => Deacyl-lipid IVB. Palmitoylphosphatidylcholine + Deacyl-lipid IVA <=> 2-Acyl-sn-glycero-3-phosphocholine + Deacyl-lipid IVB (R12200, EC 2.3.1.251). Catalysed by lipid IVA palmitoyltransferase: AX27061_0835.
* KDO2-lipid A => (S)-2-Hydroxymyristate-modified lipid A. KDO2-lipid A + 2-Oxoglutarate + Oxygen <=> (S)-2-Hydroxymyristate-modified lipid A + Succinate + CO2 (R12210, EC 1.14.11.-). Catalysed by beta-hydroxylase: AX27061_1895.
* KDO2-lipid A => C16-KDO2-lipid A. Palmitoylphosphatidylcholine + KDO2-lipid A <=> 2-Acyl-sn-glycero-3-phosphocholine + C16-KDO2-lipid A (R12211, EC 2.3.1.251). Catalysed by lipid IVA palmitoyltransferase: AX27061_0835.
